Cardiolipin Biosynthesis CL(22:5(7Z,10Z,13Z,16Z,19Z)/22:5(4Z,7Z,10Z,13Z,16Z)/18:1(9Z)/18:4(6Z,9Z,12Z,15Z)) (SMP0254307)

Organism: Homo sapiens
Category: Metabolite Pathway / Metabolic

Description:
Cardiolipin (CL) is an important component of the inner mitochondrial membrane where it constitutes about 20% of the total lipid composition. It is essential for the optimal function of numerous enzymes that are involved in mitochondrial energy metabolism (Wikipedia). Cardiolipin biosynthesis occurs mainly in the mitochondria, but there also exists an alternative synthesis route for CDP-diacylglycerol that takes place in the endoplasmic reticulum. This second route may supplement this pathway. All membrane-localized enzymes are coloured dark green in the image. First, dihydroxyacetone phosphate (or glycerone phosphate) from glycolysis is used by the cytosolic enzyme glycerol-3-phosphate dehydrogenase [NAD(+)] to synthesize sn-glycerol 3-phosphate. Second, the mitochondrial outer membrane enzyme glycerol-3-phosphate acyltransferase esterifies an acyl-group to the sn-1 position of sn-glycerol 3-phosphate to form 1-acyl-sn-glycerol 3-phosphate (lysophosphatidic acid or LPA). Third, the enzyme 1-acyl-sn-glycerol-3-phosphate acyltransferase converts LPA into phosphatidic acid (PA or 1,2-diacyl-sn-glycerol 3-phosphate) by esterifying an acyl-group to the sn-2 position of the glycerol backbone. PA is then transferred to the inner mitochondrial membrane to continue cardiolipin synthesis. Fourth, magnesium-dependent phosphatidate cytidylyltransferase catalyzes the conversion of PA into CDP-diacylglycerol. Fifth, CDP-diacylglycerol--glycerol-3-phosphate 3-phosphatidyltransferase synthesizes phosphatidylglycerophosphate (PGP). Sixth, phosphatidylglycerophosphatase and protein-tyrosine phosphatase dephosphorylates PGP to form phosphatidylglycerol (PG). Last, cardiolipin synthase catalyzes the synthesis of cardiolipin by transferring a phosphatidyl group from a second CDP-diacylglycerol to PG. It requires a divalent metal cation cofactor.

References:
PMID 16678169, PMID 21173190, PMID 22409430, PMID 18238778, PMID 24549054, PMID 7772607, PMID 14702039, PMID 17974005